Fatty Acid Degradation in an organism or community that the file does not name
Subsystem of SRR9206317.asm1 (Gibbons-Lab/2021_microbiome_course_data), a genome-scale metabolic model of an organism or community that the file does not name. It holds 5 reactions and 6 genes.
The model file names no subsystems; reactions are grouped by the subsystem or pathway that their identifiers have in BiGG, VMH, KEGG or MetaCyc, so a group may be only a fragment of its pathway.

- Crotonoyl-CoA + H+ + NADH → Butanoyl-CoA + NAD+ in the cytosol. Acyl-CoA dehydrogenase (butanoyl-CoA) (EC 1.3.1.44, 1.3.1.9, 1.3.99.2), encoded by k141_22_154.
- H+ + Trans-Hex-2-enoyl-CoA + NADH ⇌ Hexanoyl-CoA (n-C6:0CoA) + NAD+ in the cytosol. Acyl-CoA dehydrogenase (hexanoyl-CoA) (EC 1.3.1.44), encoded by k141_22_154.
- NAD+ + Octanoyl-CoA (n-C8:0CoA) ⇌ H+ + NADH + Trans-Oct-2-enoyl-CoA in the cytosol. Acyl-CoA dehydrogenase (octanoyl-CoA) (EC 1.3.99.3), encoded by k141_22_154.
- ATP + CoA + Tetradecanoate (n-C14:0) → AMP + Diphosphate + Tetradecanoyl-CoA (n-C14:0CoA) in the cytosol. Fatty acid  CoA ligase  tetradecanoate, encoded by k141_0_140 or k141_16_28 or k141_54_32 or k141_59_73 or k141_6_308.
- NAD+ + Tetradecanoyl-CoA (n-C14:0CoA) ⇌ H+ + NADH + Trans-Tetradec-2-enoyl-CoA in the cytosol. Acyl-CoA dehydrogenase (tetradecanoyl-CoA) (EC 1.3.99.3), encoded by k141_22_154.

Genes: k141_22_154, k141_0_140, k141_16_28, k141_54_32, k141_59_73, k141_6_308